Model_iJB785 (Doeme/ISB18): Nucleotide sugar metabolism
Organism: Synechococcus elongatus PCC 7942 = FACHB-805
20 reactions and 20 genes.

- D-Glucose 1-phosphate + dTTP + H+ => Diphosphate + dTDP-glucose in the cytosol. Glucose-1-phosphate thymidylyltransferase (EC 2.7.7.24), encoded by Synpcc7942_2101.
- dTDP-glucose => 4,6-Dideoxy-4-oxo-dTDP-D-glucose + H2O in the cytosol. DTDPglucose 4,6-dehydratase (EC 4.2.1.46), encoded by Synpcc7942_2100.
- 4,6-Dideoxy-4-oxo-dTDP-D-glucose => dTDP-4-dehydro-6-deoxy-L-mannose in the cytosol. DTDP-4-dehydrorhamnose 3,5-epimerase (EC 5.1.3.13), encoded by Synpcc7942_2098 or Synpcc7942_0058.
- H+ + NADPH + dTDP-4-dehydro-6-deoxy-L-mannose => dTDP-6-deoxy-L-mannose + NADP+ in the cytosol. DTDP-4-dehydrorhamnose reductase (EC 1.1.1.133), encoded by Synpcc7942_2099.
- D-Glucose 1-phosphate + UTP + H+ <=> Diphosphate + UDP-glucose in the cytosol. UTP-glucose-1-phosphate uridylyltransferase (irreversible) (EC 2.7.7.64, 2.7.7.9), encoded by Synpcc7942_1973.
- UDP-glucose <=> UDP-D-galactose in the cytosol. UDPglucose 4-epimerase (EC 5.1.3.2), encoded by Synpcc7942_0320.
- H2O + 2 NAD+ + UDP-glucose => 2 NADH + 3 H+ + UDP-D-glucuronate in the cytosol. UDPglucose 6-dehydrogenase (EC 1.1.1.22), encoded by Synpcc7942_0973.
- H+ + UDP-D-glucuronate => CO2 + UDP-D-xylose in the cytosol. UDP-D-glucuronate decarboxylase (EC 4.1.1.35), encoded by Synpcc7942_1149.
- D-Mannose 6-phosphate <=> D-Mannose 1-phosphate in the cytosol. D-Mannose 6-phosphate 1,6-phosphomutase, encoded by Synpcc7942_1268.
- GTP + D-Mannose 1-phosphate + H+ => GDP-mannose + Diphosphate in the cytosol. Mannose 1 phosphate guanylyltransferase (EC 2.7.7.13), encoded by Synpcc7942_1608.
- GDP-mannose => H2O + GDP-4-dehydro-6-deoxy-D-mannose in the cytosol. GDP-D-mannose dehydratase (EC 4.2.1.47), encoded by Synpcc7942_1342.
- H+ + NADPH + GDP-4-dehydro-6-deoxy-D-mannose => NADP+ + GDP-L-fucose in the cytosol. GDP-L-fucose synthase (EC 1.1.1.271), encoded by Synpcc7942_1700.
- D-Glucose 1-phosphate + H+ + CTP => CDP-glucose + Diphosphate in the cytosol. D-glucose cytidylyltransferase (EC 2.7.7.33), encoded by Synpcc7942_0062.
- CDP-glucose => H2O + CDP-4-dehydro-6-deoxy-D-glucose in the cytosol. CDP glucose 4 6 dehydratase (EC 4.2.1.45), encoded by Synpcc7942_0061.
- D-Mannose 6-phosphate <=> D-Fructose 6-phosphate in the cytosol. Mannose-6-phosphate isomerase (EC 5.3.1.8), encoded by Synpcc7942_1608.
- ATP + N-Acetyl-D-glucosamine => ADP + H+ + N-Acetyl-D-glucosamine 6-phosphate in the cytosol. N-acetylglucosamine kinase (EC 2.7.1.59), encoded by Synpcc7942_2111.
- N-Acetyl-D-glucosamine 6-phosphate <=> N-Acetyl-D-mannosamine 6-phosphate in the cytosol. N-acetylmannosamine 6-phosphate epimerase (EC 5.1.3.9), encoded by Synpcc7942_2464.
- H2O + N-Acetyl-D-glucosamine 6-phosphate => D-Glucosamine 6-phosphate + Acetate in the cytosol. N-acetylglucosamine-6-phosphate deacetylase (EC 3.5.1.25), encoded by Synpcc7942_0440.
- H2O + ATP + 1,6-anhydrous-N-Acetylmuramate => ADP + H+ + N-acetylmuramate 6-phosphate in the cytosol. 1,6-anhydrous-N-Acetylmuramate kinase, encoded by Synpcc7942_1093.
- H2O + N-acetylmuramate 6-phosphate => (R)-Lactate + N-Acetyl-D-glucosamine 6-phosphate in the cytosol. N-acetylmuramate 6-phosphate hydrolase (EC 4.2.1.126), encoded by Synpcc7942_2577.